Path2Models BMID000000141206: D-Arginine and D-ornithine metabolism
Organism: Bacillus subtilis subsp. spizizenii (strain ATCC 23059 / NRRL B-14472 / W23)
3 reactions and 1 gene.
The model assigns no subsystems; reactions are grouped by the KEGG pathway of their KEGG reaction, so a group may be only a fragment of its pathway. Arrows are two-way because the pipeline did not curate directions.

- D-argininium(1+) + a 2-oxocarboxylate <=> 5-guanidino-2-oxopentanoate + a D-amino acid in the intracellular. D-Arginine:2-oxoglutarate aminotransferase (EC 2.6.1.21), encoded by BSUW23_04885.
- D-ornithinium(1+) + a 2-oxocarboxylate <=> 5-amino-2-oxopentanoic acid zwitterion + a D-amino acid in the intracellular. D-Ornithine:2-oxoglutarate aminotransferase (EC 2.6.1.21), encoded by BSUW23_04885.
- NH4(+) + 5-amino-2-oxopentanoic acid zwitterion + hydrogen peroxide <=> D-ornithinium(1+) + H2O + dioxygen in the intracellular. D-Ornithine:oxygen oxidoreductase (deaminating) (EC 1.4.3.3), encoded by BSUW23_04885.